Glycerophospholipid metabolism in Borrelia hermsii
Subsystem of 140.36 (emmamglass/Bacterial_Pathogens_GENRE_Database), a genome-scale metabolic model of Borrelia hermsii. It holds 15 reactions and 7 genes.
The model file names no subsystems; reactions are grouped by the subsystem or pathway that their identifiers have in BiGG, VMH, KEGG or MetaCyc, so a group may be only a fragment of its pathway.
Identifiers like bhi:L283_00580 are KEGG genes, often of other species, which seem to stand in for this genome's matching genes.

reaction | equation | compartment | EC | gene rule | PMID
rxn06043_c: CTP:phosphatidate cytidyltransferase | 1,2-diacyl-sn-glycerol 3-phosphate + CTP <-> CDP-diacylglycerol + PPi | cytosol | 2.7.7.41 | bhi:L283_00580 | -
rxn06045_c: CDPdiacylglycerol:sn-glycerol-3-phosphate 3-phosphatidyltransferase | Glycerol-3-phosphate + CDP-diacylglycerol <-> CMP + Phosphatidylglycerophosphate + H+ | cytosol | 2.7.8.5 | bhr:BH0721 | -
rxn06971_c: CDP-diacylglycerol:choline O-phosphatidyltransferase | Choline + CDP-diacylglycerol <-> CMP + H+ + Lecithin | cytosol | 2.7.8.24 | bhr:BH0249 | -
rxn32753_c: S-Adenosyl-L-Methionine:Phosphatidyl-N-Dimethylethanolamine N-Methyltransferase | Phosphatidyl-N-dimethylethanolamine + S-Adenosyl-L-methionine <-> Lecithin + S-Adenosyl-homocysteine + H+ | cytosol | 2.1.1.71 | had:CDV25_04960 | -
rxn06091_c: S-Adenosyl-L-methionine:phosphatidylethanolamine N-methyltransferase | Phosphatidylethanolamine + S-Adenosyl-L-methionine <-> Phosphatidyl-N-methylethanolamine + S-Adenosyl-homocysteine + H+ | cytosol | 2.1.1.17 | had:CDV25_04960 | -
rxn33063_c: Phosphatidyl-N-Methylethanolamine N-Methyltransferase | S-Adenosyl-L-methionine + Phosphatidyl-N-methylethanolamine <-> S-Adenosyl-homocysteine + H+ + Phosphatidyl-N-dimethylethanolamine | cytosol | 2.1.1.71 | had:CDV25_04960 | -
rxn07255_c: rxn07255 | L-Serine + Lecithin <-> ps_BS + Choline | cytosol | - | - | -
rxn06090_c: Phsophatidyl-L-serine carboxy-lyase | H+ + ps_BS <-> CO2 + Phosphatidylethanolamine | cytosol | 4.1.1.65 | - | -
rxn06706_c: Acyl-Coa:1-Acyl-Sn-Glycero-3-Phosphoethanolamine O-Acyltransferase | CoA + Phosphatidylethanolamine <-> Acyl-CoA + L-2-Lysophosphatidylethanolamine | cytosol | 2.3.1.23 | - | -
rxn29959_c: Glycerophosphodiester phosphodiesterase (Glycerophosphoethanolamine) | Glycerophosphoethanolamine + H2O -> Aminoethanol + H+ + Glycerol-3-phosphate | cytosol | 3.1.4.2, 3.1.4.46 | bhr:BH0241B | -
rxn37873_c: 1.1.1.8-RXN | NAD + Glycerol-3-phosphate <-> NADH + H+ + Glycerone-phosphate | cytosol | 1.1.1.8, 1.1.1.94 | bhr:BH0368 | -
rxn31786_c: Glycerol-3-Phosphate Dehydrogenase (Nad(P)+)-(Nadp) | NADP + Glycerol-3-phosphate <-> NADPH + H+ + Glycerone-phosphate | cytosol | 1.1.1.94 | bhr:BH0368 | -
rxn28327_c: RXN-6841 | FAD + Glycerol-3-phosphate <-> FADH2 + Glycerone-phosphate | cytosol | 1.1.5.3, 1.1.99.5 | bhi:L283_01190 | -
rxn33398_c: Sn-Glycero-3-Phosphocholine Glycerophosphohydrolase | Glycerophosphocholine + H2O -> H+ + Glycerol-3-phosphate + Choline | cytosol | 3.1.4.2, 3.1.4.46 | bhr:BH0241B | -
rxn40163_c: 2,3-bis-(O-phytanyl)-sn-glycerol 1-phosphate:acceptor oxidoreductase | A + (2S)-2,3-bis{[(3R,7R,11R)-3,7,11,15-tetramethylhexadecyl]oxy}propyl phosphate <-> 2,3-Bis-O-(geranylgeranyl)glycerol 1-phosphate + AH2 | cytosol | 1.3.99.34 | - | -